One subsystem of Path2Models BMID000000141239, a genome-scale metabolic model of Clostridium beijerinckii (strain ATCC 51743 / NCIMB 8052): 45 reactions and 76 genes.
The model assigns no subsystems; reactions are grouped by the KEGG pathway of their KEGG reaction, so a group may be only a fragment of its pathway. Arrows are two-way because the pipeline did not curate directions.

reaction | equation | compartment | EC | gene rule | PMID
2-(Nomega-L-arginino)succinate arginine-lyase (fumarate-forming) | L-argininium(1+) + fumarate(2-) ⇌ (N(omega)-L-arginino)succinate(1-) | intracellular | 4.3.2.1 | Cbei_4516 or MetaCyc_GHL5_4618_MONOMER | -
L-Citrulline:L-aspartate ligase (AMP-forming) | H(+) + diphosphate(3-) + AMP + (N(omega)-L-arginino)succinate(1-) ⇌ L-citrulline zwitterion + ATP + L-aspartate(1-) | intracellular | 6.3.4.5 | Cbei_4515 or MetaCyc_GHL5_4617_MONOMER | -
Carbamoyl-phosphate:L-ornithine carbamoyltransferase | H(+) + L-citrulline zwitterion + phosphate ⇌ L-ornithinium(1+) + carbamoyl phosphate(2-) | intracellular | 2.1.3.3 | Cbei_2446 or Cbei_4521 or MetaCyc_GHL5_2056_MONOMER or MetaCyc_GHL5_2534_MONOMER or MetaCyc_GHL5_4623_MONOMER or MetaCyc_GHL5_5060_MONOMER | -
N2-Acetyl-L-ornithine:L-glutamate N-acetyltransferase | L-ornithinium(1+) + N-acetyl-L-glutamate(2-) ⇌ N(2)-acetyl-L-ornithine zwitterion + L-glutamate | intracellular | 2.3.1.35 | Cbei_4518 | -
N2-Acetyl-L-ornithine:2-oxoglutarate aminotransferase | 2-oxoglutarate + N(2)-acetyl-L-ornithine zwitterion ⇌ 2-acetamido-5-oxopentanoate + L-glutamate | intracellular | 2.6.1.11 | Cbei_4520 or MetaCyc_GHL5_4622_MONOMER | -
N-acetyl-L-glutamate-5-semialdehyde:NADP+ 5-oxidoreductase (phosphrylating) | H(+) + N-acetyl-L-gamma-glutamyl phosphate(3-) + NADPH ⇌ 2-acetamido-5-oxopentanoate + NADP(+) + phosphate | intracellular | 1.2.1.38 | Cbei_4517 or MetaCyc_GHL5_4619_MONOMER | -
L-Proline:NADP+ 5-oxidoreductase | 2 H(+) + (S)-1-pyrroline-5-carboxylate + NADPH ⇌ L-proline + NADP(+) | intracellular | 1.5.1.2 | Cbei_5077 or MetaCyc_GHL5_5216_MONOMER | -
trans-4-Hydroxy-L-proline:NADP+ 5-oxidoreductase | H(+) + H(+) + NADPH + 1-pyrroline-3-hydroxy-5-carboxylate ⇌ NADP(+) + trans-4-hydroxy-L-proline zwitterion | intracellular | 1.5.1.12, 1.5.1.2 | Cbei_5077 | -
trans-4-Hydroxy-L-proline:NAD+ 5-oxidoreductase | H(+) + H(+) + NADH(2-) + 1-pyrroline-3-hydroxy-5-carboxylate ⇌ NAD(+) + trans-4-hydroxy-L-proline zwitterion | intracellular | 1.5.1.12, 1.5.1.2 | Cbei_5077 | -
trans-4-Hydroxy-L-proline:(acceptor) oxidoreductase | H(+) + FADH2 + 1-pyrroline-3-hydroxy-5-carboxylate ⇌ trans-4-hydroxy-L-proline zwitterion + FAD | intracellular | 1.5.-.-, 1.5.1.12, 1.5.99.8 | Cbei_5077 | -
L-Proline:NAD+ 5-oxidoreductase | H(+) + H(+) + NADH(2-) + (S)-1-pyrroline-5-carboxylate ⇌ L-proline + NAD(+) | intracellular | 1.5.1.2, 1.5.99.8 | Cbei_5077 | -
4-aminobutanal:NAD+ 1-oxidoreductase | H2O + 4-ammoniobutanal + NAD(+) ⇌ 2 H(+) + NADH(2-) + 4-aminobutanoate | intracellular | 1.2.1.-, 1.2.1.19, 1.2.1.3 | Cbei_1953 or MetaCyc_GHL5_795_MONOMER | -
4-Aminobutyraldehyde:NAD+ oxidoreductase | H2O + 4-ammoniobutanal + NADP(+) ⇌ 2 H(+) + 4-aminobutanoate + NADPH | intracellular | 1.2.1.3 | Cbei_1953 | -
N4-Acetylaminobutanal:NAD+ oxidoreductase | 2 H(+) + NADH(2-) + 4-acetamidobutanoate ⇌ 4-acetamidobutanal + H2O + NAD(+) | intracellular | 1.2.1.3 | Cbei_1953 or MetaCyc_GHL5_793_MONOMER or MetaCyc_GHL5_795_MONOMER or MetaCyc_GHL5_2037_MONOMER or MetaCyc_GHL5_2370_MONOMER or MetaCyc_GHL5_2606_MONOMER or MetaCyc_GHL5_2660_MONOMER or MetaCyc_GHL5_3931_MONOMER or MetaCyc_GHL5_4147_MONOMER or MetaCyc_GHL5_4156_MONOMER or MetaCyc_GHL5_5058_MONOMER | -
N-Acetylputrescine:oxygen oxidoreductase(deaminating)(flavin-containing) | H(+) + NH4(+) + 4-acetamidobutanal + hydrogen peroxide ⇌ H(+) + N-acetylputrescinium + H2O + dioxygen | intracellular | 1.4.3.4 | Cbei_2598 or Cbei_4105 | -
acetyl-CoA:putrescine N-acetyltransferase | H(+) + N-acetylputrescinium + CoA ⇌ putrescine + acetyl-CoA(4-) | intracellular | 2.3.1.57 | Cbei_3907 | -
acetyl-CoA:L-glutamate N-acetyltransferase | H(+) + CoA + N-acetyl-L-glutamate(2-) ⇌ acetyl-CoA(4-) + L-glutamate | intracellular | 2.1.4.1, 2.3.1.1 | Cbei_4518 or MetaCyc_GHL5_4620_MONOMER | -
L-Glutamate:ammonia ligase (ADP-forming) | H(+) + L-glutamine zwitterion + ADP + phosphate ⇌ NH4(+) + ATP + L-glutamate | intracellular | 6.3.1.2 | Cbei_0444 or Cbei_4206 or MetaCyc_GHL5_507_MONOMER or MetaCyc_GHL5_4308_MONOMER | -
L-erythro-4-hydroxyglutamate:2-oxoglutarate aminotransferase | 2-oxoglutarate + 4-hydroxy-L-glutamate(1-) ⇌ L-glutamate + D-4-hydroxy-2-oxoglutarate | intracellular | 2.6.1.1, 2.6.1.23 | Cbei_4316 or Cbei_4794 or Cbei_2762 | -
D-Aspartate:2-oxoglutarate aminotransferase | 4-hydroxy-L-glutamate(1-) + oxaloacetate ⇌ D-4-hydroxy-2-oxoglutarate + D-aspartate(1-) | intracellular | 2.6.1.21 | Cbei_2762 or Cbei_4316 or Cbei_4794 | -
D-4-Hydroxy-2-oxoglutarate glyoxylate-lyase | pyruvate + glyoxylate ⇌ D-4-hydroxy-2-oxoglutarate | intracellular | 4.1.1.3, 4.1.2.14, 4.1.3.16 | Cbei_0462 or Cbei_1836 or Cbei_2201 | -
ATP:L-glutamate 5-phosphotransferase | ATP + L-glutamate ⇌ L-gamma-glutamyl phosphate(2-) + ADP | intracellular | 2.7.2.11 | Cbei_0024 or MetaCyc_GHL5_34_MONOMER | -
L-glutamate-5-semialdehyde:NADP+ 5-oxidoreductase (phosphorylating) | H(+) + L-gamma-glutamyl phosphate(2-) + NADPH ⇌ L-glutamic 5-semialdehyde zwitterion + NADP(+) + phosphate | intracellular | 1.2.1.41 | Cbei_0025 or MetaCyc_GHL5_35_MONOMER | -
R03314 | H(+) + H2O + (S)-1-pyrroline-5-carboxylate ⇌ L-glutamic 5-semialdehyde zwitterion | intracellular | - | - | -
L-Glutamate:NADP+ oxidoreductase (deaminating) | H2O + NADP(+) + L-glutamate ⇌ H(+) + NH4(+) + 2-oxoglutarate + NADPH | intracellular | 1.4.1.13, 1.4.1.2, 1.4.1.3, 1.4.1.4 | Cbei_0662 or Cbei_1466 or Cbei_1830 or Cbei_2183 or Cbei_4203 or Cbei_4316 or Cbei_4794 or MetaCyc_GHL5_4305_MONOMER or MetaCyc_GHL5_4306_MONOMER | -
putrescine:2-oxoglutarate aminotransferase | putrescine + 2-oxoglutarate ⇌ 4-ammoniobutanal + L-glutamate | intracellular | 2.6.1.29, 2.6.1.82 | Cbei_4934 or MetaCyc_GHL5_5056_MONOMER | -
L-Glutamine amidohydrolase | H2O + L-glutamine zwitterion ⇌ NH4(+) + L-glutamate | intracellular | 1.4.1.13, 1.4.7.1, 3.5.1.2, 3.5.1.38, 4.3.3.6, 6.3.5.4, 6.3.5.5 | Cbei_0444 or Cbei_4206 or MetaCyc_GHL5_38_MONOMER or MetaCyc_GHL5_39_MONOMER or MetaCyc_GHL5_1106_MONOMER or MetaCyc_GHL5_4305_MONOMER or MetaCyc_GHL5_4306_MONOMER or MetaCyc_GHL5_5168_MONOMER | -
L-glutamate:NAD+ oxidoreductase (deaminating) | H2O + NAD(+) + L-glutamate ⇌ H(+) + NADH(2-) + NH4(+) + 2-oxoglutarate | intracellular | 1.4.1.2, 1.4.1.3, 1.4.1.4 | Cbei_0662 or Cbei_1466 or Cbei_1830 or Cbei_2183 or Cbei_4203 or Cbei_4316 or Cbei_4794 | -
N-succinyl-L-glutamate 5-semialdehyde:NAD+ oxidoreductase | 2 H(+) + NADH(2-) + N-(3-carboxylatopropanoyl)-L-glutamate(3-) ⇌ N-succinyl-L-glutamic 5-semialdehyde(2-) + H2O + NAD(+) | intracellular | 1.2.1.71 | MetaCyc_GHL5_793_MONOMER or MetaCyc_GHL5_795_MONOMER or MetaCyc_GHL5_2037_MONOMER or MetaCyc_GHL5_2370_MONOMER or MetaCyc_GHL5_2606_MONOMER or MetaCyc_GHL5_2660_MONOMER or MetaCyc_GHL5_3931_MONOMER or MetaCyc_GHL5_4147_MONOMER or MetaCyc_GHL5_4156_MONOMER or MetaCyc_GHL5_5058_MONOMER | -
ATP:carbamate phosphotransferase | 2 H(+) + carbamoyl phosphate(2-) + ADP ⇌ CO(2) + NH4(+) + ATP | intracellular | 2.7.2.2 | Cbei_1969 or MetaCyc_GHL5_2057_MONOMER | -
S-adenosyl-L-methionine carboxy-lyase [(5-deoxy-5-adenosyl)(3-aminopropyl)methylsulfonium-forming] | H(+) + S-adenosyl-L-methionine ⇌ CO(2) + S-adenosylmethioninaminium | intracellular | 4.1.1.50 | Cbei_4412 or MetaCyc_GHL5_4514_MONOMER | -
S-adenosylmethioninamine:putrescine 3-aminopropyltransferase | H(+) + spermidine(3+) + 5'-S-methyl-5'-thioadenosine ⇌ putrescine + S-adenosylmethioninaminium | intracellular | 2.5.1.16 | Cbei_4410 or MetaCyc_GHL5_4512_MONOMER | -
S-adenosylmethioninamine:spermidine 3-aminopropyltransferase | H(+) + 5'-S-methyl-5'-thioadenosine + spermine(4+) ⇌ spermidine(3+) + S-adenosylmethioninaminium | intracellular | 2.5.1.16, 2.5.1.22 | Cbei_4410 | -
carboxyspermidine carboxy-lyase (spermidine-forming) | H(+) + carboxyspermidine ⇌ spermidine(3+) + CO(2) | intracellular | 4.1.1.-, 4.1.1.96 | Cbei_4408 | -
N-Carbamoylputrescine amidohydrolase | 2 H(+) + N-carbamoylputrescinium(1+) + H2O ⇌ putrescine + CO(2) + NH4(+) | intracellular | 3.5.1.53 | Cbei_1921 | -
carboxynorspermidine carboxy-lyase (norspermidine-forming) | H(+) + carboxynorspermidine ⇌ CO(2) + bis(3-azaniumylpropyl)azanium | intracellular | 4.1.1.-, 4.1.1.96 | Cbei_4408 or MetaCyc_GHL5_4510_MONOMER | -
Carbon-dioxide:ammonia ligase (ADP-forming,carbamate-phosphorylating) | 3 H(+) + carbamoyl phosphate(2-) + 2 ADP + phosphate ⇌ CO(2) + NH4(+) + H2O + 2 ATP | intracellular | 6.3.4.16 | Cbei_1969 or MetaCyc_GHL5_38_MONOMER or MetaCyc_GHL5_39_MONOMER | -
urea-1-carboxylate amidohydrolase | 3 H(+) + urea-1-carboxylate + H2O ⇌ 2 CO(2) + 2 NH4(+) | intracellular | 3.5.1.54 | MetaCyc_GHL5_2845_MONOMER | -
Agmatine iminohydrolase | H2O + agmatinium(2+) ⇌ N-carbamoylputrescinium(1+) + NH4(+) | intracellular | 3.5.3.12 | Cbei_1922 or MetaCyc_GHL5_2001_MONOMER | -
4-Guanidinobutanamide amidohydrolase | H2O + 4-guanidiniumylbutanamide(1+) ⇌ 4-guanidinobutanoic acid zwitterion + NH4(+) | intracellular | 3.5.1.4 | MetaCyc_GHL5_2165_MONOMER | -
N-Acetylputrescine acetylhydrolase | putrescine + acetate ⇌ N-acetylputrescinium + H2O | intracellular | 3.5.1.62 | Cbei_3907 | -
N-succinyl-L-glutamate amidohydrolase | succinate(2-) + L-glutamate ⇌ N-(3-carboxylatopropanoyl)-L-glutamate(3-) + H2O | intracellular | 3.5.1.96 | MetaCyc_GHL5_4447_MONOMER or MetaCyc_GHL5_4448_MONOMER | -
L-proline:(acceptor) oxidoreductase | H(+) + AH2 + (S)-1-pyrroline-5-carboxylate ⇌ L-proline + an oxidized electron acceptor | intracellular | 1.5.99.8 | Cbei_5077 | -
N2-Acetyl-L-ornithine amidohydrolase | H2O + N(2)-acetyl-L-ornithine zwitterion ⇌ L-ornithinium(1+) + acetate | intracellular | 3.5.1.14, 3.5.1.16 | Cbei_4518 | -
ATP:N-acetyl-L-glutamate 5-phosphotransferase | ATP + N-acetyl-L-glutamate(2-) ⇌ N-acetyl-L-gamma-glutamyl phosphate(3-) + ADP | intracellular | 2.7.2.8 | Cbei_4519 or MetaCyc_GHL5_4621_MONOMER | -

Genes: Cbei_1969, MetaCyc_GHL5_2057_MONOMER, Cbei_4515, MetaCyc_GHL5_4617_MONOMER, Cbei_4516, MetaCyc_GHL5_4618_MONOMER, Cbei_0444, Cbei_4206, MetaCyc_GHL5_507_MONOMER, MetaCyc_GHL5_4308_MONOMER, Cbei_4410, MetaCyc_GHL5_4512_MONOMER, Cbei_4412, MetaCyc_GHL5_4514_MONOMER, Cbei_2446, Cbei_4521, MetaCyc_GHL5_2056_MONOMER, MetaCyc_GHL5_2534_MONOMER, MetaCyc_GHL5_4623_MONOMER, MetaCyc_GHL5_5060_MONOMER, Cbei_4518, MetaCyc_GHL5_4620_MONOMER, Cbei_4519, MetaCyc_GHL5_4621_MONOMER, Cbei_4517, MetaCyc_GHL5_4619_MONOMER, Cbei_4520, MetaCyc_GHL5_4622_MONOMER, Cbei_5077, MetaCyc_GHL5_5216_MONOMER, Cbei_4316, Cbei_4794, Cbei_2762, Cbei_0462, Cbei_1836, Cbei_2201, Cbei_1922, MetaCyc_GHL5_2001_MONOMER, Cbei_1921, Cbei_0024, MetaCyc_GHL5_34_MONOMER, Cbei_0025, MetaCyc_GHL5_35_MONOMER, Cbei_4934, MetaCyc_GHL5_5056_MONOMER, Cbei_1953, MetaCyc_GHL5_795_MONOMER, Cbei_3907, Cbei_2598, Cbei_4105, MetaCyc_GHL5_793_MONOMER, MetaCyc_GHL5_2037_MONOMER, MetaCyc_GHL5_2370_MONOMER, MetaCyc_GHL5_2606_MONOMER, MetaCyc_GHL5_2660_MONOMER, MetaCyc_GHL5_3931_MONOMER, MetaCyc_GHL5_4147_MONOMER, MetaCyc_GHL5_4156_MONOMER, MetaCyc_GHL5_5058_MONOMER, Cbei_4408, MetaCyc_GHL5_4510_MONOMER, MetaCyc_GHL5_38_MONOMER, MetaCyc_GHL5_39_MONOMER, MetaCyc_GHL5_1106_MONOMER, MetaCyc_GHL5_4305_MONOMER, MetaCyc_GHL5_4306_MONOMER, MetaCyc_GHL5_5168_MONOMER, Cbei_0662, Cbei_1466, Cbei_1830, Cbei_2183, Cbei_4203, MetaCyc_GHL5_4447_MONOMER, MetaCyc_GHL5_4448_MONOMER, MetaCyc_GHL5_2845_MONOMER, MetaCyc_GHL5_2165_MONOMER

Subsystem: Arginine and proline metabolism